Folate biosynthesis in Corynebacterium diphtheriae
Subsystem of 1717.498 (emmamglass/Bacterial_Pathogens_GENRE_Database), a genome-scale metabolic model of Corynebacterium diphtheriae. It holds 16 reactions and 16 genes.
The model file names no subsystems; reactions are grouped by the subsystem or pathway that their identifiers have in BiGG, VMH, KEGG or MetaCyc, so a group may be only a fragment of its pathway.
The model names genes by KEGG entries, such as cdi:DIP0507. These are probably homologs, not this organism's own genes.

1. Molybdenum Cofactor Biosynthesis Protein 1, EC 4.1.99.18
   H2O + GTP => 8-amino-2,12,12-trihydroxy-4,4a,5a,6,9,10,11,11a,12,12a-decahydro-[1,3,2]dioxaphosphinino[4',5':5,6]pyrano[3,2-g]pteridine 2-oxide + PPi + H+  (cytosol)
   Genes: cdi:DIP0507 or thb:N186_04345 or mtuh:I917_06110

2. 7-Aminomethyl-7-Carbaguanine:Nadp+ Oxidoreductase, EC 1.7.1.13
   Base Q + 2 NADP <=> 7-Cyano-7-deazaguanine + 2 NADPH + 3 H+  (cytosol)
   Genes: lfa:LFA_3198

3. Aminodeoxychorismate Synthase, EC 2.6.1.85
   L-Glutamine + Chorismate <=> L-Glutamate + ADC  (cytosol)
   Genes: apn:Asphe3_36830 or rha:RHA1_ro06665 or cdb:CDBH8_1762

4. Folylpolyglutamate synthase, EC 6.3.2.17
   ATP + L-Glutamate + Tetrahydrofolate <=> THF-L-glutamate + ADP + Phosphate + H+  (cytosol)
   Genes: cdp:CD241_1717

5. Tetrahydrofolyl-[Glu](n):L-glutamate gamma-ligase (ADP-forming), EC 6.3.2.17
   ATP + L-Glutamate <=> ADP + Phosphate + THF-L-glutamate  (cytosol)
   Genes: cdp:CD241_1717

6. 7,8-dihydrofolate synthetase, EC 6.3.2.12, 6.3.2.17
   ATP + L-Glutamate + Dihydropteroate => Dihydrofolate + ADP + Phosphate + H+  (cytosol)
   Genes: cdp:CD241_1717

7. Aminodeoxychorismate Lyase, EC 4.1.3.38
   ADC => Pyruvate + H+ + ABEE  (cytosol)
   Genes: cdw:CDPW8_1882

8. (2-amino-4-hydroxy-7,8-dihydropteridin-6-yl)methyl-diphosphate:4-aminobenzoate 2-amino-4-hydroxydihydropteridine-6-methenyltransferase, EC 2.5.1.15
   ABEE + 2-Amino-4-hydroxy-6-hydroxymethyl-7-8-dihydropteridinediphosphate => Dihydropteroate + PPi  (cytosol)
   Genes: cde:CDHC02_0891 or cdw:CDPW8_1963

9. 2-Amino-4-hydroxy-6-hydroxymethyl-7,8-dihydropteridine:4-, EC 2.5.1.15
   6-hydroxymethyl dihydropterin + ABEE <=> H2O + Dihydropteroate  (cytosol)
   Genes: cde:CDHC02_0891 or cdw:CDPW8_1963

10. Gtp 8,9-Hydrolase, EC 3.5.4.16
   H2O + GTP => Formamidopyrimidine nucleoside triphosphate + H+  (cytosol)
   Genes: cdp:CD241_1896 or lhf:JCM16775_0489

11. Formamidopyrimidine Nucleoside Triphosphate Amidohydrolase, EC 3.5.4.16
   H2O + Formamidopyrimidine nucleoside triphosphate <=> 2,5-Diaminopyrimidine nucleoside triphosphate + Formate + H+  (cytosol)
   Genes: cdp:CD241_1896 or lhf:JCM16775_0489

12. 2,5-Diaminopyrimidine Nucleoside Triphosphate Mutase, EC 3.5.4.16
   2,5-Diaminopyrimidine nucleoside triphosphate <=> 2,5-Diamino-6-(5'-triphosphoryl-3',4'-trihydroxy-2'-oxopentyl)- amino-4-oxopyrimidine  (cytosol)
   Genes: cdp:CD241_1896 or lhf:JCM16775_0489

13. 2-Amino-4-Hydroxy-6-(Erythro-1,2,3-Trihydroxypropyl) Dihydropteridine Triphosphate Hydrolase, EC 3.5.4.16
   2,5-Diamino-6-(5'-triphosphoryl-3',4'-trihydroxy-2'-oxopentyl)- amino-4-oxopyrimidine => H2O + 7,8-Dihydroneopterin 3'-triphosphate  (cytosol)
   Genes: cdp:CD241_1896 or lhf:JCM16775_0489

14. 2-Amino-4-Hydroxy-6-(Erythro-1,2,3-Trihydroxypropyl) Dihydropteridine Triphosphate Phosphohydrolase (Alkaline Optimum), EC 3.1.3.1
   7,8-Dihydroneopterin 3'-triphosphate + 3 H2O => 3 Phosphate + 2 H+ + Dihydroneopterin  (cytosol)
   Genes: llm:llmg_1854

15. Dihydroneopterin Aldolase, EC 4.1.2.25
   Dihydroneopterin <=> Glycolaldehyde + 6-hydroxymethyl dihydropterin  (cytosol)
   Genes: cdr:CDHC03_1872

16. 2-amino-4-hydroxy-6-hydroxymethyldihydropteridine diphosphokinase, EC 2.7.6.3
   ATP + 6-hydroxymethyl dihydropterin <=> AMP + 2 H+ + 2-Amino-4-hydroxy-6-hydroxymethyl-7-8-dihydropteridinediphosphate  (cytosol)
   Genes: cdr:CDHC03_1871